Taurine and hypotaurine metabolism in Lacticaseibacillus casei
Subsystem of Lactobacillus casei strain DPC6800 (Tjmoutinho/Lactobacillus), a genome-scale metabolic model of Lacticaseibacillus casei. It holds 3 reactions and 5 genes.
The model file names no subsystems; reactions are grouped by the subsystem or pathway that their identifiers have in BiGG, VMH, KEGG or MetaCyc, so a group may be only a fragment of its pathway.

reaction | equation | compartment | EC | gene rule | PMID
rxn00225_c: ATP:acetate phosphotransferase | ATP + Acetate <=> ADP + Acetylphosphate | cytosol | 2.7.2.1, 2.7.2.15 | 1582__SBML_DOT/SBML_DOT__peg_._134 or 1582__SBML_DOT/SBML_DOT__peg_._135 or 1582__SBML_DOT/SBML_DOT__peg_._1750 | -
rxn00173_c: acetyl-CoA:phosphate acetyltransferase | Phosphate + Acetyl-CoA <=> CoA + Acetylphosphate | cytosol | 2.3.1.8 | 1582__SBML_DOT/SBML_DOT__peg_._1211 | -
rxn14301_c: L-arginine:taurine amidinotransferase | L-Arginine + Taurine <=> Ornithine + Taurocyamine | cytosol | 2.1.4.1 | 1582__SBML_DOT/SBML_DOT__peg_._463 | -

Genes: 1582__SBML_DOT/SBML_DOT__peg_._134, 1582__SBML_DOT/SBML_DOT__peg_._135, 1582__SBML_DOT/SBML_DOT__peg_._1750, 1582__SBML_DOT/SBML_DOT__peg_._463, 1582__SBML_DOT/SBML_DOT__peg_._1211